One subsystem of E. coli iJR904 (bioasp/meneco-pp), a genome-scale metabolic model of an organism or community that the file does not name: 78 reactions.
The model file names no subsystems; reactions are grouped by the subsystem or pathway that their identifiers have in BiGG, VMH, KEGG or MetaCyc, so a group may be only a fragment of its pathway.

1. 2',3'-cyclic-nucleotide phosphodiesterase (UMP) (periplasm), EC 3.1.4.16
   2',3'-Cyclic UMP + H2O => 3 UMP C9H11N2O9P + H+  (periplasm)

2. 3'-nucleotidase (UMP) (periplasm), EC 3.1.3.6
   3 UMP C9H11N2O9P + H2O => Phosphate + Uridine  (periplasm)

3. 3'-nucleotidase (CMP) (periplasm), EC 3.1.3.6
   3 CMP C9H12N3O8P + H2O => Phosphate + Cytidine  (periplasm)

4. 3'-nucleotidase (GMP) (periplasm), EC 3.1.3.6
   Guanosine 3 phosphate C10H12N5O8P + H2O => Guanosine + Phosphate  (periplasm)

5. Adentylate kinase (GTP), EC 2.7.4.10, 2.7.4.4
   AMP C10H12N5O7P + GTP C10H12N5O14P3 <=> ADP C10H12N5O10P2 + GDP C10H12N5O11P2  (cytosol)

6. Adentylate kinase (ITP)
   AMP C10H12N5O7P + ITP C10H11N4O14P3 <=> ADP C10H12N5O10P2 + IDP C10H11N4O11P2  (cytosol)

7. ADPribose diphosphatase, EC 3.6.1.13
   ADPribose C15H21N5O14P2 + H2O => 2 H+ + Alpha-D-Ribose 5-phosphate + AMP C10H12N5O7P  (cytosol)

8. AMP nucleosidase, EC 3.2.2.4
   AMP C10H12N5O7P + H2O => Alpha-D-Ribose 5-phosphate + Adenine  (cytosol)

9. Adenine deaminase, EC 3.5.4.2
   Adenine + H2O + H+ => Hypoxanthine + Ammonium  (cytosol)

10. Hypoxanthine dehydrogenase, EC 1.17.1.4
   H2O + Hypoxanthine + NAD+ => H+ + Xanthine + NADH  (cytosol)

11. Purine-nucleoside phosphorylase (Xanthosine), EC 2.4.2.-, 2.4.2.1
   Phosphate + Xanthosine <=> Alpha-D-Ribose 1-phosphate + Xanthine  (cytosol)

12. Xanthine dehydrogenase, EC 1.17.1.4
   H2O + NAD+ + Xanthine => Urate C5H4N4O3 + H+ + NADH  (cytosol)

13. Xanthine phosphoribosyltransferase, EC 2.4.2.22, 2.4.2.8
   5-Phospho-alpha-D-ribose 1-diphosphate + Xanthine => Diphosphate + Xanthosine 5'-phosphate  (cytosol)

14. 5'-nucleotidase (XMP), EC 3.1.3.5
   H2O + Xanthosine 5'-phosphate => Xanthosine + Phosphate  (cytosol)

15. Purine-nucleoside phosphorylase (Deoxyinosine), EC 2.4.2.1, 2.4.2.4
   Deoxyinosine + Phosphate <=> Hypoxanthine + 2-Deoxy-D-ribose 1-phosphate  (cytosol)

16. Purine-nucleoside phosphorylase (Deoxyguanosine), EC 2.4.2.1, 2.4.2.4
   Deoxyguanosine + Phosphate <=> Guanine + 2-Deoxy-D-ribose 1-phosphate  (cytosol)

17. Guanine phosphoribosyltransferase, EC 2.4.2.22, 2.4.2.7, 2.4.2.8
   Guanine + 5-Phospho-alpha-D-ribose 1-diphosphate => GMP C10H12N5O8P + Diphosphate  (cytosol)

18. 5'-nucleotidase (GMP), EC 3.1.3.5
   GMP C10H12N5O8P + H2O => Guanosine + Phosphate  (cytosol)

19. Guanosine kinase, EC 2.7.1.73
   ATP C10H12N5O13P3 + Guanosine => ADP C10H12N5O10P2 + H+ + GMP C10H12N5O8P  (cytosol)

20. Adenine phosphoribosyltransferase, EC 2.4.2.7, 2.4.2.8
   Adenine + 5-Phospho-alpha-D-ribose 1-diphosphate => Diphosphate + AMP C10H12N5O7P  (cytosol)

21. Ap4A hydrolase, EC 3.6.1.41
   P1,P4-Bis(5'-adenosyl) tetraphosphate + H2O => 2 ADP C10H12N5O10P2 + 2 H+  (cytosol)

22. Ap5A hydrolase, EC 3.6.1.61
   P1,P5-Bis(5'-adenosyl) pentaphosphate + H2O => ATP C10H12N5O13P3 + ADP C10H12N5O10P2 + 2 H+  (cytosol)

23. Deoxyadenosine deaminase, EC 3.5.4.4
   dad-2 + H2O + H+ => Deoxyinosine + Ammonium  (cytosol)

24. Gp4G hydrolase
   P1,P4-Bis(5'-guanosyl) tetraphosphate + H2O => 2 H+ + 2 GDP C10H12N5O11P2  (cytosol)

25. GTP amine hydrolysis (spontaneous)
   GTP C10H12N5O14P3 + H2O + H+ => XTP + Ammonium  (cytosol)

26. Nucleoside-triphosphatase (XTP), EC 3.6.1
   H2O + XTP => XDP + H+ + Phosphate  (cytosol)

27. Nucleoside triphosphate pyrophosphorylase (xtp), EC 3.6.1.-, 3.6.1.66
   H2O + XTP => H+ + Diphosphate + Xanthosine 5'-phosphate  (cytosol)

28. 5'-nucleotidase (dIMP)
   DIMP C10H12N4O7P + H2O => Deoxyinosine + Phosphate  (cytosol)

29. 5'-nucleotidase (dUMP), EC 3.1.3.5, 3.1.3.89
   DUMP C9H11N2O8P + H2O => Phosphate + Deoxyuridine  (periplasm)

30. 5'-nucleotidase (UMP), EC 3.1.3.5
   H2O + UMP C9H11N2O9P => Phosphate + Uridine  (periplasm)

31. 5'-nucleotidase (CMP), EC 3.1.3.5, 3.1.3.91
   CMP C9H12N3O8P + H2O => Phosphate + Cytidine  (periplasm)

32. 5'-nucleotidase (dTMP), EC 3.1.3.35, 3.1.3.5, 3.1.3.89
   DTMP C10H13N2O8P + H2O => Thymidine C10H14N2O5 + Phosphate  (periplasm)

33. 5'-nucleotidase (dAMP), EC 3.1.3.5, 3.1.3.89
   DAMP C10H12N5O6P + H2O => Phosphate + dad-2  (periplasm)

34. 5'-nucleotidase (AMP), EC 3.1.3.5
   AMP C10H12N5O7P + H2O => Adenosine + Phosphate  (cytosol)

35. Adenosine deaminase, EC 3.5.4.4
   Adenosine + H2O + H+ => Inosine + Ammonium  (cytosol)

36. Inosine hydrolase, EC 3.2.2.1, 3.2.2.2, 3.2.2.8
   H2O + Inosine => Hypoxanthine + rib-D  (cytosol)

37. Insosine kinase, EC 2.7.1.73
   ATP C10H12N5O13P3 + Inosine => IMP C10H11N4O8P + ADP C10H12N5O10P2 + H+  (cytosol)

38. 5'-nucleotidase (AMP), EC 3.1.3.5
   AMP C10H12N5O7P + H2O => Adenosine + Phosphate  (periplasm)

39. 5'-nucleotidase (dGMP), EC 3.1.3.5, 3.1.3.89
   DGMP C10H12N5O7P + H2O => Phosphate + Deoxyguanosine  (periplasm)

40. 5'-nucleotidase (GMP), EC 3.1.3.5
   GMP C10H12N5O8P + H2O => Guanosine + Phosphate  (periplasm)

41. Nucleoside-triphosphatase (ITP), EC 3.6.1, 3.6.1.5
   H2O + ITP C10H11N4O14P3 => H+ + Phosphate + IDP C10H11N4O11P2  (cytosol)

42. Nucleoside-triphosphatase (dITP)
   DITP(4-) + H2O => DIDP; 2'-deoxyinosine-5'-diphosphate(3-) + H+ + Phosphate  (cytosol)

43. Nucleoside-triphosphatase (GTP) (periplasm), EC 3.6.1.15, 3.6.1.5, 3.6.5.1
   GTP C10H12N5O14P3 + H2O => GDP C10H12N5O11P2 + Phosphate + H+  (periplasm)

44. Nucleoside triphosphate pyrophosphorylase (gtp), EC 3.6.1.-, 3.6.1.8, 3.6.1.9
   GTP C10H12N5O14P3 + H2O => H+ + GMP C10H12N5O8P + Diphosphate  (cytosol)

45. Nucleoside triphosphate pyrophosphorylase (dttp), EC 3.6.1.19, 3.6.1.9
   DTTP C10H13N2O14P3 + H2O => H+ + DTMP C10H13N2O8P + Diphosphate  (cytosol)

46. DTMP kinase, EC 2.7.4.12, 2.7.4.13, 2.7.4.9
   ATP C10H12N5O13P3 + DTMP C10H13N2O8P <=> ADP C10H12N5O10P2 + DTDP C10H13N2O11P2  (cytosol)

47. 5'-nucleotidase (dTMP), EC 3.1.3.35, 3.1.3.5, 3.1.3.89
   DTMP C10H13N2O8P + H2O => Thymidine C10H14N2O5 + Phosphate  (cytosol)

48. Nucleoside triphosphate pyrophosphorylase (utp), EC 3.6.1.8, 3.6.1.9
   H2O + UTP C9H11N2O15P3 => H+ + UMP C9H11N2O9P + Diphosphate  (cytosol)

49. 5'-nucleotidase (UMP), EC 3.1.3.5
   H2O + UMP C9H11N2O9P => Uridine + Phosphate  (cytosol)

50. UMP kinase, EC 2.7.4.14, 2.7.4.22, 2.7.4.4
   ATP C10H12N5O13P3 + UMP C9H11N2O9P <=> ADP C10H12N5O10P2 + UDP C9H11N2O12P2  (cytosol)

51. Ribonucleoside-diphosphate reductase (UDP) (glutaredoxin)
   Glutaredoxin (reduced) + UDP C9H11N2O12P2 => H2O + Glutaredoxin (oxidized) + DUDP C9H11N2O11P2  (cytosol)

52. Nucleoside-diphosphate kinase (ATP:dUDP), EC 2.7.4.6
   ATP C10H12N5O13P3 + DUDP C9H11N2O11P2 <=> ADP C10H12N5O10P2 + DUTP C9H11N2O14P3  (cytosol)

53. DUTP diphosphatase, EC 3.6.1.-, 3.6.1.23, 3.6.1.9
   DUTP C9H11N2O14P3 + H2O => DUMP C9H11N2O8P + H+ + Diphosphate  (cytosol)

54. 5'-nucleotidase (dUMP), EC 3.1.3.5, 3.1.3.89
   DUMP C9H11N2O8P + H2O => Phosphate + Deoxyuridine  (cytosol)

55. Thymidylate synthase, EC 2.1.1.45
   DUMP C9H11N2O8P + 5,10-Methylenetetrahydrofolate => 7,8-Dihydrofolate + DTMP C10H13N2O8P  (cytosol)

56. Uridylate kinase (dUMP), EC 2.7.4.13, 2.7.4.4, 2.7.4.9
   ATP C10H12N5O13P3 + DUMP C9H11N2O8P <=> ADP C10H12N5O10P2 + DUDP C9H11N2O11P2  (cytosol)

57. Nucleoside triphosphate pyrophosphorylase (itp), EC 3.6.1.-, 3.6.1.8, 3.6.1.9
   H2O + ITP C10H11N4O14P3 => IMP C10H11N4O8P + H+ + Diphosphate  (cytosol)

58. 3',5'-cyclic-nucleotide phosphodiesterase, EC 3.1.4.17, 3.1.4.53
   CAMP C10H11N5O6P + H2O => H+ + AMP C10H12N5O7P  (cytosol)

59. Ribonucleoside-diphosphate reductase (GDP) (glutaredoxin)
   GDP C10H12N5O11P2 + Glutaredoxin (reduced) => H2O + DGDP C10H12N5O10P2 + Glutaredoxin (oxidized)  (cytosol)

60. Ribonucleoside-triphosphate reductase (GTP) (flavodoxin)
   Flavodoxin (reduced) - obsolete + GTP C10H12N5O14P3 => Flavodoxin (oxidized) - obsolete + H2O + DGTP C10H12N5O13P3  (cytosol)

61. Nucleoside triphosphate pyrophosphorylase (dgtp), EC 3.6.1.-, 3.6.1.19, 3.6.1.9
   DGTP C10H12N5O13P3 + H2O => DGMP C10H12N5O7P + H+ + Diphosphate  (cytosol)

62. Nucleoside triphosphate tripolyhydrolase, EC 3.1.5.1
   DGTP C10H12N5O13P3 + H2O => Deoxyguanosine + Inorganic triphosphate  (cytosol)

63. CMP nucleosidase, EC 3.2.2.10
   CMP C9H12N3O8P + H2O => Cytosine + Alpha-D-Ribose 5-phosphate  (cytosol)

64. Cytosine deaminase, EC 3.5.4.1
   Cytosine + H2O + H+ => Ammonium + Uracil  (cytosol)

65. Cytidine deaminase, EC 3.5.4.5
   Cytidine + H2O + H+ => Uridine + Ammonium  (cytosol)

66. Cytidine kinase (GTP), EC 2.7.1.213, 2.7.1.48
   Cytidine + GTP C10H12N5O14P3 => H+ + CMP C9H12N3O8P + GDP C10H12N5O11P2  (cytosol)

67. Cytidylate kinase (CMP), EC 2.7.4.14, 2.7.4.25
   ATP C10H12N5O13P3 + CMP C9H12N3O8P <=> ADP C10H12N5O10P2 + CDP C9H12N3O11P2  (cytosol)

68. Nucleoside-diphosphate kinase (ATP:CDP), EC 2.7.4.6
   ATP C10H12N5O13P3 + CDP C9H12N3O11P2 <=> ADP C10H12N5O10P2 + CTP C9H12N3O14P3  (cytosol)

69. Ribonucleoside-diphosphate reductase (CDP) (glutaredoxin)
   CDP C9H12N3O11P2 + Glutaredoxin (reduced) => DCDP C9H12N3O10P2 + H2O + Glutaredoxin (oxidized)  (cytosol)

70. Cytidylate kinase (dCMP), EC 2.7.4.13, 2.7.4.14, 2.7.4.25
   ATP C10H12N5O13P3 + DCMP C9H12N3O7P <=> ADP C10H12N5O10P2 + DCDP C9H12N3O10P2  (cytosol)

71. Nucleoside-diphosphate kinase (ATP:dCDP), EC 2.7.4.6
   ATP C10H12N5O13P3 + DCDP C9H12N3O10P2 <=> ADP C10H12N5O10P2 + DCTP C9H12N3O13P3  (cytosol)

72. Nucleoside triphosphate pyrophosphorylase (dctp), EC 3.6.1.12, 3.6.1.65, 3.6.1.9
   DCTP C9H12N3O13P3 + H2O => H+ + Diphosphate + DCMP C9H12N3O7P  (cytosol)

73. 5'-nucleotidase (dCMP), EC 3.1.3.5, 3.1.3.89
   DCMP C9H12N3O7P + H2O => Deoxycytidine + Phosphate  (cytosol)

74. Deoxycytidine deaminase, EC 3.5.4.5
   Deoxycytidine + H2O + H+ => Ammonium + Deoxyuridine  (cytosol)

75. 5'-nucleotidase (CMP), EC 3.1.3.5, 3.1.3.91
   CMP C9H12N3O8P + H2O => Phosphate + Cytidine  (cytosol)

76. Deoxyadenylate kinase, EC 2.7.4.11, 2.7.4.13, 2.7.4.3
   ATP C10H12N5O13P3 + DAMP C10H12N5O6P <=> ADP C10H12N5O10P2 + DADP C10H12N5O9P2  (cytosol)

77. Nucleoside-diphosphate kinase (ATP:dADP), EC 2.7.4.6
   ATP C10H12N5O13P3 + DADP C10H12N5O9P2 <=> ADP C10H12N5O10P2 + DATP C10H12N5O12P3  (cytosol)

78. Nucleoside triphosphate pyrophosphorylase (datp), EC 3.6.1.19, 3.6.1.9
   DATP C10H12N5O12P3 + H2O => H+ + DAMP C10H12N5O6P + Diphosphate  (cytosol)

Subsystem: Nucleotide Salvage Pathway